Path2Models BMID000000142686: Selenocompound metabolism
Organism: Chlamydia trachomatis L2b/Ams5
5 reactions and 3 genes.
The model assigns no subsystems; reactions are grouped by the KEGG pathway of their KEGG reaction, so a group may be only a fragment of its pathway. Arrows are two-way because the pipeline did not curate directions.

reaction | equation | compartment | EC | gene rule | PMID
MNXR15372_i: Hydrogen selenide:NADP+ oxidoreductase | 2 H(+) + 3 H2O + 3 NADP(+) + hydrogen selenide ⇌ 5 H(+) + selenous acid + 3 NADPH | intracellular | 1.8.1.2, 1.8.1.9 | L2BAMS5_00100 | -
MNXR59708_i: Selenomethionine:tRNAMet ligase (AMP-forming) | diphosphate(3-) + AMP + Sem-tRNA(Met) ⇌ L-selenomethionine + ATP + tRNA(Met) | intracellular | 6.1.1.10 | L2BAMS5_00034 | -
MNXR57189_i: L-selenocysteine selenide-lyase (L-alanine-forming) | H(+) + L-alanine zwitterion + an oxidized electron acceptor + hydrogen selenide ⇌ AH2 + L-selenocysteine zwitterion | intracellular | 4.4.1.16 | L2BAMS5_00727 | -
MNXR61123_i: Se-methyl-L-selenocysteine methaneselenol-lyase (deaminating; pyruvate-forming) | H2O + Se-methyl-L-selenocysteine zwitterion ⇌ NH4(+) + pyruvate + methylselenol | intracellular | 4.4.1.16 | L2BAMS5_00727 | -
MNXR61128_i: methaneselenol:NADP+ oxidoreductase | 2 H2O + 2 NADP(+) + methylselenol ⇌ 2 H(+) + Methylselenic acid + 2 NADPH | intracellular | 1.8.1.9 | L2BAMS5_00100 | -

Genes: L2BAMS5_00100, L2BAMS5_00034, L2BAMS5_00727